AGORA2 Streptococcus downei MFe28: Cell wall biosynthesis
Organism: Streptococcus downei MFe28
47 reactions and 21 genes.

reaction | equation | compartment | EC | gene rule | PMID
CDPGLYCGPT: CDP-glycerol polyglycerophosphate glycerophosphotransferase | N-Acetyl-beta-D-mannosaminyl-1,4-N-acetyl-D- glucosaminyldiphosphoundecaprenol + 45 CDPglycerol ⇌ 45 CMP + 45 H+ + Prenol-45n teichoic acid | cytosol | - | - | -
ALAPGPL: D-alanine-polyphosphoribitol ligase | 45 D-alanine + 45 ATP + Prenol-45n teichoic acid → 45 AMP + 45 H2O + 45 Diphosphate + Prenol-45n teichoic acid-alanine substituted | cytosol | - | Streptococcus_downei_MFe28__.RAST.CDS.644 and Streptococcus_downei_MFe28__.RAST.CDS.642 and Streptococcus_downei_MFe28__.RAST.CDS.643 and Streptococcus_downei_MFe28__.RAST.CDS.645 | -
TECAAE: Teichoic acid D-alanine substituted export | Peptidoglycan polymer (n-1 subunits) + Prenol-45n teichoic acid-alanine substituted ⇌ glycerol teichoic acid (n=45), linked, D-ala substituted + Undecaprenyl phosphate | cytosol | - | - | -
ACGAMT: UDP-N-acetylglucosamine:undecaprenylphosphate N-acetylglucosamine -1-phosphate transferase | UDP-N-acetyl-alpha-D-glucosamine(2-) + Undecaprenyl phosphate → UMP + Undecaprenyl diphospho N-acetyl-glucosamine | cytosol | 2.7.8.33 | Streptococcus_downei_MFe28__.RAST.CDS.608 | -
TECA4S: Minor teichoic acid synthesis (n=30) | H2O + 30 UDP-N-acetyl-D-galactosamine(2-) + 30 UDPglucose ⇌ minor teichoic acid (acetylgalactosamine glucose phosphate, n=30) + 30 UDP + 30 UMP | cytosol | - | - | -
PAPPT2: phospho-N-acetylmuramoyl-pentapeptide-transferase (gamma-glutamate) | UDP-N-acetylmuramoyl-L-alanyl-gamma-D-glutamyl-L-lysyl-D-alanyl-D-alanine + Undecaprenyl phosphate → Undecaprenyl-diphospho-N-acetylmuramoyl-L-alanyl-gamma-D-glutamyl-L-lysyl-D-alanyl-D-alanine + UMP | cytosol | 2.7.8.13 | Streptococcus_downei_MFe28__.RAST.CDS.719 | -
UAGPT2: UDP-N-acetylglucosamine-N-acetylmuramyl-(pentapeptide)pyrophosphoryl-undecaprenol N-acetylglucosamine transferase | Undecaprenyl-diphospho-N-acetylmuramoyl-L-alanyl-gamma-D-glutamyl-L-lysyl-D-alanyl-D-alanine + UDP-N-acetyl-alpha-D-glucosamine(2-) → H+ + Undecaprenyl-diphospho-N-acetylmuramoyl-(N-acetylglucosamine)-L-alanyl-gamma-D-glutamyl-L-lysyl-D-alanyl-D-alanine + UDP | cytosol | 2.4.1.227 | Streptococcus_downei_MFe28__.RAST.CDS.963 | -
GLNSP2: glutamine synthetase (uaaGgla) | ATP + Ammonium + Undecaprenyl-diphospho-N-acetylmuramoyl-(N-acetylglucosamine)-L-alanyl-gamma-D-glutamyl-L-lysyl-D-alanyl-D-alanine → ADP + H+ + phosphate + Undecaprenyl-diphospho-N-acetylmuramoyl-(N-acetylglucosamine)-L-alanyl-D-isoglutaminyl-L-lysyl-D-alanyl-D-alanine | cytosol | 6.3.1.2 | Streptococcus_downei_MFe28__.RAST.CDS.675 | -
PAPPT3: phospho-N-acetylmuramoyl-pentapeptide-transferase (meso-2,6-diaminopimelate) | Undecaprenyl phosphate + UDP-N-acetylmuramoyl-L-alanyl-D-glutamyl-meso-2,6-diaminopimeloyl-D-alanyl-D-alanine → Undecaprenyl-diphospho-N-acetylmuramoyl-L-alanyl-D-glutamyl-meso-2,6-diaminopimeloyl-D-alanyl-D-alanine + UMP | cytosol | 2.7.8.13 | Streptococcus_downei_MFe28__.RAST.CDS.719 | -
UAGPT3: UDP-N-acetylglucosamine-N-acetylmuramyl-(pentapeptide)pyrophosphoryl-undecaprenol N-acetylglucosamine transferase | UDP-N-acetyl-alpha-D-glucosamine(2-) + Undecaprenyl-diphospho-N-acetylmuramoyl-L-alanyl-D-glutamyl-meso-2,6-diaminopimeloyl-D-alanyl-D-alanine → H+ + Undecaprenyl-diphospho-N-acetylmuramoyl-(N-acetylglucosamine)-L-ala-D-glu-meso-2,6-diaminopimeloyl-D-ala-D-ala + UDP | cytosol | 2.4.1.227 | Streptococcus_downei_MFe28__.RAST.CDS.963 | -
GLNSP3: glutamine synthetase (uaagmda) | ATP + Ammonium + Undecaprenyl-diphospho-N-acetylmuramoyl-(N-acetylglucosamine)-L-ala-D-glu-meso-2,6-diaminopimeloyl-D-ala-D-ala → ADP + H+ + phosphate + Undecaprenyl-diphospho-N-acetylmuramoyl-(N-acetylglucosamine)-L-alanyl-D-glutaminyl-meso-2,6-diaminopimeloyl-D-alanyl-D-alanine | cytosol | 6.3.1.2 | Streptococcus_downei_MFe28__.RAST.CDS.675 | -
PEPGLY: Peptidoglycan subunit synthesis | Peptidoglycan polymer (n-1 subunits) + H+ + Undecaprenyl-diphospho-N-acetylmuramoyl-(N-acetylglucosamine)-L-ala-D-glu-meso-2,6-diaminopimeloyl-D-ala-D-ala → Peptidoglycan polymer (n subunits) + CO2 + Undecaprenyl diphosphate | cytosol | - | Streptococcus_downei_MFe28__.RAST.CDS.697 or Streptococcus_downei_MFe28__.RAST.CDS.504 or Streptococcus_downei_MFe28__.RAST.CDS.163 | -
UDCPDP: undecaprenyl-diphosphatase | H2O + Undecaprenyl diphosphate → H+ + phosphate + Undecaprenyl phosphate | cytosol | 3.6.1.27 | Streptococcus_downei_MFe28__.RAST.CDS.606 | -
TECAGE: Teichoic acid glucose substituted export | Peptidoglycan polymer (n-1 subunits) + Prenol-45n teichoic acid-glucose substituted ⇌ glycerol teichoic acid (n=45), linked, glucose substituted + Undecaprenyl phosphate | cytosol | - | - | -
TECAUE: Teichoic acid unsubstituted export | Peptidoglycan polymer (n-1 subunits) + Prenol-45n teichoic acid ⇌ glycerol teichoic acid (n=45), linked, unsubstituted + Undecaprenyl phosphate | cytosol | - | - | -
PGPGT: Polyglycerol-phosphate alpha-glucosyltransferase | Prenol-45n teichoic acid + 45 UDPglucose ⇌ 45 H+ + Prenol-45n teichoic acid-glucose substituted + 45 UDP | cytosol | - | - | -
G1PACT: glucosamine-1-phosphate N-acetyltransferase | Acetyl-CoA + D-Glucosamine 1-phosphate → N-Acetyl-D-glucosamine 1-phosphate + CoA + H+ | cytosol | 2.3.1.157 | Streptococcus_downei_MFe28__.RAST.CDS.2080 and Streptococcus_downei_MFe28__.RAST.CDS.2080 | -
GLNSP1: glutamine synthetase (uaaAgld) | ATP + Ammonium + Undecaprenyl-diphospho-N-acetylmuramoyl-(N-acetylglucosamine)-L-alanyl-D-glutamyl-L-lysyl-D-alanyl-D-alanine → ADP + H+ + phosphate + Undecaprenyl-diphospho-N-acetylmuramoyl-(N-acetylglucosamine)-L-alanyl-D-glutaminyl-L-lysyl-D-alanyl-D-alanine | cytosol | 6.3.1.2 | Streptococcus_downei_MFe28__.RAST.CDS.675 | -
HDG3PACT: Hexadecanoyl(palmitoyl)-glycerol-3-phosphate O-acyltransferase | Glycerol 3-phosphate + fa6coa,Iso-C16:0 CoA Isohexadecanoyl-CoA ⇌ 1-hexadecanoyl-sn-glycerol 3-phosphate + CoA | cytosol | - | Streptococcus_downei_MFe28__.RAST.CDS.1756 and Streptococcus_downei_MFe28__.RAST.CDS.416 | -
PGAMT: phosphoglucosamine mutase | D-Glucosamine 1-phosphate ⇌ D-Glucosamine 6-phosphate | cytosol | 5.4.2.10 | Streptococcus_downei_MFe28__.RAST.CDS.1063 | -
SGAT: Stearoyl-glycerol-3-phosphate O-acyltransferase | Glycerol 3-phosphate + Stearoyl-CoA (n-C18:0CoA) → 1-octadecanoyl-sn-glycerol 3-phosphate + CoA | cytosol | - | Streptococcus_downei_MFe28__.RAST.CDS.1756 and Streptococcus_downei_MFe28__.RAST.CDS.416 | -
TDG3PACT: Tetradecanoyl-CoA(myristoyl)-glycerol-3-phosphate O-acyltransferase | Glycerol 3-phosphate + Tetradecanoyl-CoA (n-C14:0CoA) ⇌ 1-tetradecanoyl-sn-glycerol 3-phosphate + CoA | cytosol | - | Streptococcus_downei_MFe28__.RAST.CDS.416 and Streptococcus_downei_MFe28__.RAST.CDS.1756 | -
TDPDRE: DTDP-4-Dehydrorhamnose 3, 5-Epimerase | dTDP-4-dehydro-6-deoxy-alpha-D-glucose(2-) → dTDP-4-dehydro-6-deoxy-L-mannose(2-) | cytosol | 5.1.3.13 | Streptococcus_downei_MFe28__.RAST.CDS.1769 | -
TECA3S140: Myristoyl-lipoteichoic acid synthesis n=24 unlinked D-alanine substituted | 24 D-alanine + 24 ATP + Myristoyllipoteichoic acid (n=24), linked, unsubstituted → 24 AMP + 24 H2O + Myristoyllipoteichoic acid (n=24), linked, D-alanine substituted + 24 Diphosphate | cytosol | - | Streptococcus_downei_MFe28__.RAST.CDS.645 | -
TECA3S160: Palmitoyl-lipoteichoic acid synthesis n=24 unlinked D-alanine substituted | 24 D-alanine + 24 ATP + Palmitoyllipoteichoic acid (n=24), linked, unsubstituted → 24 AMP + 24 H2O + Palmitoyllipoteichoic acid (n=24), linked, D-alanine substituted + 24 Diphosphate | cytosol | - | Streptococcus_downei_MFe28__.RAST.CDS.645 | -
TECA3S180: Stearoyl-lipoteichoic acid synthesis n=24 unlinked D-alanine substituted | 24 D-alanine + 24 ATP + Stearoyllipoteichoic acid (n=24), linked, unsubstituted → 24 AMP + 24 H2O + 24 Diphosphate + Stearoyllipoteichoic acid (n=24), linked, D-alanine substituted | cytosol | - | Streptococcus_downei_MFe28__.RAST.CDS.645 | -
TECA3SAI15: Anteisopentadecanoyl-lipoteichoic acid synthesis n=24 unlinked D-alanine substituted | Anteisopentadecanoyllipoteichoic acid (n=24), linked, unsubstituted + 24 D-alanine + 24 ATP → Anteisopentadecanoyllipoteichoic acid (n=24), linked, D-alanine substituted + 24 AMP + 24 H2O + 24 Diphosphate | cytosol | - | Streptococcus_downei_MFe28__.RAST.CDS.645 | -
TECA3SAI17: Anteisoheptadecanoyl-lipoteichoic acid synthesis n=24 unlinked D-alanine substituted | Anteisoheptadecanoyllipoteichoic acid (n=24), linked, unsubstituted + 24 D-alanine + 24 ATP → Anteisoheptadecanoyllipoteichoic acid (n=24), linked, D-alanine substituted + 24 AMP + 24 H2O + 24 Diphosphate | cytosol | - | Streptococcus_downei_MFe28__.RAST.CDS.645 | -
TECA3SI14: Isotetradecanoyl-lipoteichoic acid synthesis n=24 unlinked D-alanine substituted | 24 D-alanine + 24 ATP + Isotetradecanoyllipoteichoic acid (n=24), linked, unsubstituted → 24 AMP + 24 H2O + Isotetradecanoyllipoteichoic acid (n=24), linked, D-alanine substituted + 24 Diphosphate | cytosol | - | Streptococcus_downei_MFe28__.RAST.CDS.645 | -
TECA3SI15: Isopentadecanoyl-lipoteichoic acid synthesis n=24 unlinked D-alanine substituted | 24 D-alanine + 24 ATP + Isopentadecanoyllipoteichoic acid (n=24), linked, unsubstituted → 24 AMP + 24 H2O + Isopentadecanoyllipoteichoic acid (n=24), linked, D-alanine substituted + 24 Diphosphate | cytosol | - | Streptococcus_downei_MFe28__.RAST.CDS.645 | -
TECA3SI16: Isohexadecanoyl-lipoteichoic acid synthesis n=24 unlinked D-alanine substituted | 24 D-alanine + 24 ATP + Isohexadecanoyllipoteichoic acid (n=24), linked, unsubstituted → 24 AMP + 24 H2O + Isohexadecanoyllipoteichoic acid (n=24), linked, D-alanine substituted + 24 Diphosphate | cytosol | - | Streptococcus_downei_MFe28__.RAST.CDS.645 | -
TECA3SI17: Isoheptadecanoyl-lipoteichoic acid synthesis n=24 unlinked D-alanine substituted | 24 D-alanine + 24 ATP + Isoheptadecanoyllipoteichoic acid (n=24), linked, unsubstituted → 24 AMP + 24 H2O + Isoheptadecanoyllipoteichoic acid (n=24), linked, D-alanine substituted + 24 Diphosphate | cytosol | - | Streptococcus_downei_MFe28__.RAST.CDS.645 | -
TECA5S140: myristoyl-lipoteichoic acid synthesis (n=24), linked, N-acetylglucosamine substituted | Myristoyllipoteichoic acid (n=24), linked, unsubstituted + 24 UDP-N-acetyl-alpha-D-glucosamine(2-) ⇌ 24 H+ + Myristoyllipoteichoic acid (n=24), linked, N-acetyl-D-glucosamine + 24 UDP | cytosol | 2.7.8.- | Streptococcus_downei_MFe28__.RAST.CDS.608 | -
TECA5S160: palmitoyl-lipoteichoic acid synthesis (n=24), linked, N-acetylglucosamine substituted | Palmitoyllipoteichoic acid (n=24), linked, unsubstituted + 24 UDP-N-acetyl-alpha-D-glucosamine(2-) ⇌ 24 H+ + Palmitoyllipoteichoic acid (n=24), linked, N-acetyl-D-glucosamine + 24 UDP | cytosol | 2.7.8.- | Streptococcus_downei_MFe28__.RAST.CDS.608 | -
TECA5S180: stearoyl-lipoteichoic acid synthesis (n=24), linked, N-acetylglucosamine substituted | Stearoyllipoteichoic acid (n=24), linked, unsubstituted + 24 UDP-N-acetyl-alpha-D-glucosamine(2-) ⇌ 24 H+ + Stearoyllipoteichoic acid (n=24), linked, N-acetyl-D-glucosamine + 24 UDP | cytosol | 2.7.8.- | Streptococcus_downei_MFe28__.RAST.CDS.608 | -
TECA5SAI15: anteisopentadecanoyl-lipoteichoic acid synthesis (n=24), linked, N-acetylglucosamine substituted | Anteisopentadecanoyllipoteichoic acid (n=24), linked, unsubstituted + 24 UDP-N-acetyl-alpha-D-glucosamine(2-) ⇌ Anteisopentadecanoyllipoteichoic acid (n=24), linked, N-acetyl-D-glucosamine + 24 H+ + 24 UDP | cytosol | 2.7.8.- | Streptococcus_downei_MFe28__.RAST.CDS.608 | -
TECA5SAI17: anteisoheptadecanoyl-lipoteichoic acid synthesis (n=24), linked, N-acetylglucosamine substituted | Anteisoheptadecanoyllipoteichoic acid (n=24), linked, unsubstituted + 24 UDP-N-acetyl-alpha-D-glucosamine(2-) ⇌ Anteisoheptadecanoyllipoteichoic acid (n=24), linked, N-acetyl-D-glucosamine + 24 H+ + 24 UDP | cytosol | 2.7.8.- | Streptococcus_downei_MFe28__.RAST.CDS.608 | -
TECA5SI14: isotetradecanoyl-lipoteichoic acid synthesis (n=24), linked, N-acetylglucosamine substituted | Isotetradecanoyllipoteichoic acid (n=24), linked, unsubstituted + 24 UDP-N-acetyl-alpha-D-glucosamine(2-) ⇌ 24 H+ + Isotetradecanoyllipoteichoic acid (n=24), linked, N-acetyl-D-glucosamine + 24 UDP | cytosol | 2.7.8.- | Streptococcus_downei_MFe28__.RAST.CDS.608 | -
TECA5SI15: isopentadecanoyl-lipoteichoic acid synthesis (n=24), linked, N-acetylglucosamine substituted | Isopentadecanoyllipoteichoic acid (n=24), linked, unsubstituted + 24 UDP-N-acetyl-alpha-D-glucosamine(2-) ⇌ 24 H+ + Isopentadecanoyllipoteichoic acid (n=24), linked, N-acetyl-D-glucosamine + 24 UDP | cytosol | 2.7.8.- | Streptococcus_downei_MFe28__.RAST.CDS.608 | -
TECA5SI16: isohexadecanoyl-lipoteichoic acid synthesis (n=24), linked, N-acetylglucosamine substituted | Isohexadecanoyllipoteichoic acid (n=24), linked, unsubstituted + 24 UDP-N-acetyl-alpha-D-glucosamine(2-) ⇌ 24 H+ + Isohexadecanoyllipoteichoic acid (n=24), linked, N-acetyl-D-glucosamine + 24 UDP | cytosol | 2.7.8.- | Streptococcus_downei_MFe28__.RAST.CDS.608 | -
TECA5SI17: isoheptadecanoyl-lipoteichoic acid synthesis (n=24), linked, N-acetylglucosamine substituted | Isoheptadecanoyllipoteichoic acid (n=24), linked, unsubstituted + 24 UDP-N-acetyl-alpha-D-glucosamine(2-) ⇌ 24 H+ + Isoheptadecanoyllipoteichoic acid (n=24), linked, N-acetyl-D-glucosamine + 24 UDP | cytosol | 2.7.8.- | Streptococcus_downei_MFe28__.RAST.CDS.608 | -
UAPGR: UDP-N-acetylenolpyruvoylglucosamine reductase | H+ + NADPH + UDP-N-acetyl-3-O-(1-carboxyvinyl)-D-glucosamine → NADP+ + UDP-N-acetylmuramate | cytosol | 1.1.1.158 | Streptococcus_downei_MFe28__.RAST.CDS.1416 | -
UAMAS: UDP-N-acetylmuramoyl-L-alanine synthetase | L-alanine + ATP + UDP-N-acetylmuramate → ADP + H+ + phosphate + UDP-N-acetylmuramoyl-L-alanine | cytosol | 6.3.2.8 | Streptococcus_downei_MFe28__.RAST.CDS.910 | -
UAMAGS: UDP-N-acetylmuramoyl-L-alanyl-D-glutamate synthetase | ATP + D-Glutamate + UDP-N-acetylmuramoyl-L-alanine → ADP + H+ + phosphate + UDP-N-acetylmuramoyl-L-alanyl-D-glutamate | cytosol | 6.3.2.9 | Streptococcus_downei_MFe28__.RAST.CDS.962 | -
UAAGDS: UDP-N-acetylmuramoyl-L-alanyl-D-glutamyl-meso-2,6-diaminopimelate synthetase | meso-2,6-Diaminoheptanedioate + ATP + UDP-N-acetylmuramoyl-L-alanyl-D-glutamate → ADP + H+ + phosphate + UDP-N-acetylmuramoyl-L-alanyl-D-gamma-glutamyl-meso-2,6-diaminopimelate | cytosol | 6.3.2.13 | - | -
UGMDDS: UDP-N-acetylmuramoyl-L-alanyl-D-glutamyl-meso-2,6-diaminopimeloyl-D-alanyl-D-alanine synthetase | D-Alanyl-D-alanine + ATP + UDP-N-acetylmuramoyl-L-alanyl-D-gamma-glutamyl-meso-2,6-diaminopimelate → ADP + H+ + phosphate + UDP-N-acetylmuramoyl-L-alanyl-D-glutamyl-meso-2,6-diaminopimeloyl-D-alanyl-D-alanine | cytosol | 6.3.2.15 | - | -
UDCPDPS: Undecaprenyl diphosphate synthase | Farnesyl diphosphate + 8 Isopentenyl diphosphate → 8 Diphosphate + Undecaprenyl diphosphate | cytosol | 2.5.1.31 | Streptococcus_downei_MFe28__.RAST.CDS.218 | -